De Novo Triacylglycerol Biosynthesis TG(22:1(13Z)/20:0/20:5(5Z,8Z,11Z,14Z,17Z)) (PW138497)

Organism: Mus musculus
Category: Metabolic
Propagated by homology from PW024341

Description:
A triglyceride (TG, triacylglycerol, TAG, or triacylglyceride) is an ester derived from glycerol and three fatty acids. Triglycerides are the main constituents of body fat in humans and other animals, as well as vegetable fat. They are also present in the blood to enable the bidirectional transference of adipose fat and blood glucose from the liver, and are a major component of human skin oils. (Wikipedia) De novo biosynthesis of triglycerides is also known as the phosphatidic acid pathway, and it is mainly associated with the liver and adipose tissue. All membrane-localized enzymes are coloured dark green in the image. First, dihydroxyacetone phosphate (or glycerone phosphate) from glycolysis is used by the cytosolic enzyme glycerol-3-phosphate dehydrogenase [NAD(+)] to synthesize sn-glycerol 3-phosphate. Second, the mitochondrial outer membrane enzyme glycerol-3-phosphate acyltransferase esterifies an acyl-group to the sn-1 position of sn-glycerol 3-phosphate to form 1-acyl-sn-glycerol 3-phosphate (lysophosphatidic acid or LPA). The next three steps are localized to the endoplasmic reticulum membrane. The enzyme 1-acyl-sn-glycerol-3-phosphate acyltransferase converts LPA into phosphatidic acid (1,2-diacyl-sn-glycerol 3-phosphate) by esterifying an acyl-group to the sn-2 position of the glycerol backbone. Next, magnesium-dependent phosphatidate phosphatase catalyzes the conversion of phosphatidic acid into diacylglycerol. Last, the enzyme diacylglycerol O-acyltransferase synthesizes triacylglycerol from diacylglycerol and a fatty acyl-CoA.

Proteins:
Glycerol-3-phosphate dehydrogenase [NAD(+)], cytoplasmic (Gpd1, P13707); Glycerol-3-phosphate dehydrogenase [NAD(+)], cytoplasmic (Gpd1, Q5DTS5); Glycerol-3-phosphate acyltransferase; 1-acyl-sn-glycerol-3-phosphate acyltransferase

Genes in the diagram:
Gpam, Agpat1, Lpin1, Dgat1

Metabolites:
Coenzyme A; DG(22:1(13Z)/20:0/0:0); Dihydroxyacetone phosphate; Eicosanoyl-CoA; Eicosapentaenoyl-CoA; Erucoyl-CoA; Glycerol 3-phosphate; Hydrogen Ion; LysoPA(22:1(13Z)/0:0); NAD; NADH; PA(22:1(13Z)/20:0); Phosphate; TG(22:1(13Z)/20:0/20:5(5Z,8Z,11Z,14Z,17Z)); Water

Reactions among these elements:
1. Dihydroxyacetone phosphate + NADH => Glycerol 3-phosphate + NAD; catalysed by Glycerol-3-phosphate dehydrogenase [NAD(+)], cytoplasmic (Gpd1)
2. Erucoyl-CoA + Glycerol 3-phosphate => Coenzyme A + LysoPA(22:1(13Z)/0:0); catalysed by Glycerol-3-phosphate acyltransferase (Gpam)
3. LysoPA(22:1(13Z)/0:0) + Eicosanoyl-CoA => Coenzyme A + PA(22:1(13Z)/20:0); catalysed by 1-Acyl-sn-glycerol-3-phosphate acyltransferase
4. PA(22:1(13Z)/20:0) + Water => DG(22:1(13Z)/20:0/0:0) + Phosphate; catalysed by Phosphatidate phosphatase
5. DG(22:1(13Z)/20:0/0:0) + Eicosapentaenoyl-CoA => TG(22:1(13Z)/20:0/20:5(5Z,8Z,11Z,14Z,17Z)) + Coenzyme A; catalysed by Diacylglycerol O-acyltransferase